Lactobacillus gasseri strain AL5 (Tjmoutinho/Lactobacillus): Valine, leucine and isoleucine degradation
Organism: Lactobacillus gasseri
3 reactions and 1 gene.
The model file names no subsystems; reactions are grouped by the subsystem or pathway that their identifiers have in BiGG, VMH, KEGG or MetaCyc, so a group may be only a fragment of its pathway.

reaction | equation | compartment | EC | gene rule | PMID
rxn00676_c: acetyl-CoA:propanoyl-CoA 2-C-acetyltransferase | Acetyl-CoA + Propionyl-CoA ⇌ CoA + 2-Methylacetoacetyl-CoA | cytosol | 2.3.1.16, 2.3.1.9 | 1596__SBML_DOT2SBML_DOT__peg_._1539 | -
rxn00806_c: L-Leucine:2-oxoglutarate aminotransferase | 2-Oxoglutarate + L-Leucine → L-Glutamate + 4MOP | cytosol | 2.6.1.42, 2.6.1.6, 2.6.1.67 | - | -
rxn01575_c: L-Isoleucine:2-oxoglutarate aminotransferase | 2-Oxoglutarate + L-Isoleucine → L-Glutamate + 3MOP | cytosol | 2.6.1.42 | - | -